One subsystem of KBase model GCF_001767275.1, a genome-scale metabolic model of Pediococcus acidilactici: 3 reactions and 7 genes.
The model file names no subsystems; reactions are grouped by the subsystem or pathway that their identifiers have in BiGG, VMH, KEGG or MetaCyc, so a group may be only a fragment of its pathway.

reaction | equation | compartment | EC | gene rule | PMID
Propane-1,2-diol hydro-lyase | 1,2-Propanediol => H2O + Propanal | cytosol | 4.2.1.28 | A4V11_RS08085 or A4V11_RS08095 or A4V11_RS08090 | -
propanoyl-CoA:phosphate propanoyltransferase | Phosphate + Propionyl-CoA <=> CoA + Propionyl phosphate | cytosol | 2.3.1.-, 2.3.1.222, 2.3.1.8 | A4V11_RS08400 | -
ATP:propanoate phosphotransferase | ATP + Propionate <=> ADP + Propionyl phosphate | cytosol | 2.7.2.1, 2.7.2.15 | (A4V11_RS06710 and A4V11_RS08395) or A4V11_RS08155 | -

Subsystem: Propanoate metabolism